One subsystem of Path2Models BMID000000140975, a genome-scale metabolic model of Thermosynechococcus elongatus (strain BP-1): 1 reaction and 2 genes.
The model assigns no subsystems; reactions are grouped by the KEGG pathway of their KEGG reaction, so a group may be only a fragment of its pathway. Arrows are two-way because the pipeline did not curate directions.

1. L-tyrosine:2-oxoglutarate aminotransferase, EC 2.6.1.1, 2.6.1.5, 2.6.1.57, 2.6.1.9
   2-oxoglutarate + L-tyrosine zwitterion <=> 3-(4-hydroxyphenyl)pyruvate + L-glutamate  (intracellular)
   Genes: tll2357 or tlr0281

Genes: tll2357, tlr0281

Subsystem: Novobiocin biosynthesis